target_model_Cluster22_nrps (kaist-sbml/gem): Glycerolipid metabolism
Organism: an organism or community that the file does not name
5 reactions and 12 genes.

reaction | equation | compartment | EC | gene rule | PMID
R04470: Digalactosyl-diacylglycerol galactohydrolase | Digalactosyl-diacylglycerol + H2O ⇌ 1,2-Diacyl-3-beta-D-galactosyl-sn-glycerol + D-Galactose | cytoplasm | - | SAP1_RS07870 or SAP1_RS08725 or SAP1_RS05935 or SAP1_RS37435 | -
R02250: triacylglycerol acylhydrolase | a triacylglycerol + H2O ⇌ Fatty + H+ + 1,2-diacyl-sn-glycerol | cytoplasm | - | SAP1_RS17960 or SAP1_RS36510 or SAP1_RS33805 or SAP1_RS30210 | -
R02240: ATP:1,2-diacylglycerol 3-phosphotransferase | H+ + ADP + Phosphatidate ⇌ ATP + 1,2-diacyl-sn-glycerol | cytoplasm | - | SAP1_RS11940 or SAP1_RS15710 | -
R02687: 1,2-diacyl-sn-glycerol acylhydrolase | Fatty + 1-Acylglycerol ⇌ 1,2-diacyl-sn-glycerol + H2O | cytoplasm | - | SAP1_RS17960 or SAP1_RS36510 or SAP1_RS33805 or SAP1_RS30210 | -
R02239: 1,2-diacyl-sn-glycerol 3-phosphate phosphohydrolase | Phosphate + 1,2-diacyl-sn-glycerol ⇌ Phosphatidate + H2O | cytoplasm | - | SAP1_RS09945 or SAP1_RS38560 | -